Path2Models BMID000000140866: Folate biosynthesis
Organism: Calditerrivibrio nitroreducens (strain DSM 19672 / NBRC 101217 / Yu37-1)
19 reactions and 17 genes.
The model assigns no subsystems; reactions are grouped by the KEGG pathway of their KEGG reaction, so a group may be only a fragment of its pathway. Arrows are two-way because the pipeline did not curate directions.

1. chorismate:L-glutamine aminotransferase, EC 2.6.1.85
   chorismate(2-) + L-glutamine zwitterion ⇌ 4-amino-4-deoxychorismate(1-) + L-glutamate  (intracellular)
   Genes: Calni_1927 or MetaCyc_GHD1_995_MONOMER
   KEGG R01716

2. 4-amino-4-deoxychorismate pyruvate-lyase, EC 4.1.3.38
   H(+) + pyruvate + 4-aminobenzoate ⇌ 4-amino-4-deoxychorismate(1-)  (intracellular)
   Genes: Calni_1926 or MetaCyc_GHD1_46_MONOMER
   KEGG R05553

3. Tetrahydrofolyl-[Glu](n):L-glutamate gamma-ligase (ADP-forming), EC 6.3.2.17
   Tetrahydrofolyl-[Glu](n) + ATP + L-glutamate ⇌ Tetrahydrofolyl-[Glu](n) + ADP + phosphate  (intracellular)
   Genes: Calni_0051
   KEGG R04241

4. Tetrahydrofolate:L-glutamate gamma-ligase (ADP-forming), EC 6.3.2.17
   ATP + (6S)-5,6,7,8-tetrahydrofolate + L-glutamate ⇌ a tetrahydrofolate-glutamate + ADP + phosphate  (intracellular)
   Genes: Calni_0051
   KEGG R00942

5. 7,8-dihydropteroate:L-glutamate ligase (ADP-forming), EC 6.3.2.12, 6.3.2.17
   H(+) + dihydrofolate(2-) + ADP + phosphate ⇌ ATP + L-glutamate + 7,8-dihydropteroate  (intracellular)
   Genes: Calni_0051 or MetaCyc_GHD1_51_MONOMER
   KEGG R02237

6. 2-amino-4-hydroxy-6-hydroxymethyl-7,8-dihydropteridine-diphosphate:4-aminobenzoate 2-amino-4-hydroxydihydropteridine-6-methenyltransferase, EC 2.5.1.15
   2-Amino-4-hydroxy-6-hydroxymethyl-7,8-dihydropteridine diphosphate + 4-aminobenzoate ⇌ diphosphate(3-) + 7,8-dihydropteroate  (intracellular)
   Genes: Calni_1444 or MetaCyc_GHD1_1478_MONOMER
   KEGG R03067

7. 2-amino-4-hydroxy-6-hydroxymethyl-7,8-dihydropteridine:4-aminobenzoate 2-amino-4-hydroxydihydropteridine-6-methenyltransferase, EC 2.5.1.15
   H2O + 7,8-dihydropteroate ⇌ 4-aminobenzoate + 2-amino-6-(hydroxymethyl)-7,8-dihydropteridin-4-ol  (intracellular)
   Genes: Calni_1444
   KEGG R03066

8. ATP:2-amino-4-hydroxy-6-hydroxymethyl-7,8-dihydropteridine 6'-pyrophosphotransferase, EC 2.7.6.3
   H(+) + 2-Amino-4-hydroxy-6-hydroxymethyl-7,8-dihydropteridine diphosphate + AMP ⇌ ATP + 2-amino-6-(hydroxymethyl)-7,8-dihydropteridin-4-ol  (intracellular)
   Genes: Calni_0874 or MetaCyc_GHD1_891_MONOMER
   KEGG R03503

9. 2-amino-4-hydroxy-6-(D-erythro-1,2,3-trihydroxypropyl)-7,8-dihydropteridine glycolaldehyde-lyase, EC 4.1.2.25
   7,8-dihydroneopterin ⇌ glycolaldehyde + 2-amino-6-(hydroxymethyl)-7,8-dihydropteridin-4-ol  (intracellular)
   KEGG R03504

10. GTP 8,9-lyase (cyclic pyranopterin monophosphate-forming), EC 4.1.99.18
   H2O + GTP ⇌ diphosphate(3-) + cyclic pyranopterin monophosphate hydrate  (intracellular)
   Genes: Calni_0138 or Calni_1795
   KEGG R09394

11. R09395
   cyclic pyranopterin monophosphate hydrate + 2 a sulfur acceptor ⇌ Molybdopterin  (intracellular)
   Genes: Calni_1063
   KEGG R09395

12. R04638, EC 3.6.1.-, 3.6.1.n4
   H2O + 7,8-dihydroneopterin 3'-triphosphate(4-) ⇌ H(+) + diphosphate(3-) + 7,8-dihydroneopterin 3'-phosphate(2-)  (intracellular)
   KEGG R04638

13. R04621, EC 3.6.1.-
   phosphate + 7,8-dihydroneopterin ⇌ 7,8-dihydroneopterin 3'-phosphate(2-) + H2O  (intracellular)
   KEGG R04621

14. 7-carboxy-7-carbaguanine:ammonia ligase (ADP-forming), EC 6.3.4.20
   H(+) + H2O + 7-cyano-7-deazaguanine + ADP + phosphate ⇌ NH4(+) + ATP + 7-carboxy-7-deazaguanine  (intracellular)
   Genes: Calni_1217
   KEGG R09978

15. 7-aminomethyl-7-carbaguanine:NADP+ oxidoreductase, EC 1.7.1.13
   3 H(+) + 7-cyano-7-deazaguanine + 2 NADPH ⇌ 7-ammoniomethyl-7-deazaguanine + 2 NADP(+)  (intracellular)
   KEGG R07605

16. 5,6,7,8-tetrahydrofolate:NADP+ oxidoreductase, EC 1.5.1.3
   H(+) + dihydrofolate(2-) + NADPH ⇌ NADP(+) + (6S)-5,6,7,8-tetrahydrofolate  (intracellular)
   KEGG R00939

17. 2-Amino-4-hydroxy-6-(erythro-1,2,3-trihydroxypropyl) dihydropteridine triphosphate phosphohydrolase (alkaline optimum), EC 3.1.3.1
   3 H2O + 7,8-dihydroneopterin 3'-triphosphate(4-) ⇌ 2 H(+) + 3 phosphate + 7,8-dihydroneopterin  (intracellular)
   Genes: Calni_1618
   KEGG R04620

18. 2-amino-4-hydroxy-6-(erythro-1,2,3-trihydroxypropyl) dihydropteridine triphosphate lyase, EC 4.2.3.12
   H(+) + triphosphate(4-) + 6-pyruvoyl-5,6,7,8-tetrahydropterin ⇌ H(+) + 7,8-dihydroneopterin 3'-triphosphate(4-)  (intracellular)
   Genes: Calni_1563 or MetaCyc_GHD1_1601_MONOMER
   KEGG R04286

19. 7,8-dihydroneopterin 3'-triphosphate acetaldehyde-lyase (6-carboxy-5,6,7,8-tetrahydropterin and triphosphate-forming), EC 4.1.2.50
   H(+) + H2O + 7,8-dihydroneopterin 3'-triphosphate(4-) ⇌ 2 H(+) + 6-carboxy-5,6,7,8-tetrahydropterin + triphosphate(4-) + acetaldehyde  (intracellular)
   Genes: Calni_1563
   KEGG R09959

Genes: Calni_1927, MetaCyc_GHD1_995_MONOMER, Calni_1926, MetaCyc_GHD1_46_MONOMER, Calni_0051, MetaCyc_GHD1_51_MONOMER, Calni_1444, MetaCyc_GHD1_1478_MONOMER, Calni_0874, MetaCyc_GHD1_891_MONOMER, Calni_1618, Calni_1563, MetaCyc_GHD1_1601_MONOMER, Calni_0138, Calni_1795, Calni_1063, Calni_1217